One subsystem of B_producta (DriesClose/Validation-PaRMMoSaHN), a genome-scale metabolic model of an organism or community that the file does not name: 4 reactions and 2 genes.

1. N-Acetyl-D-glucosamine-6-phosphate amidohydrolase, EC 3.5.1.25, 3.5.1.80
   H2O + N-Acetyl-D-glucosamine 6-phosphate → Acetate + D-Glucosamine phosphate  (cytosol)
   Genes: OCPOBL_19795
   KEGG R02059; MetaNetX MNXR95528

2. N-Acetyl-D-galactosamine 6-phosphate amidohydrolase, EC 3.5.1.25, 3.5.1.80
   H2O + N-Acetyl-D-galactosamine 6-phosphate ⇌ Acetate + D-Galactosamine 6-phosphate  (cytosol)
   Genes: OCPOBL_19795
   KEGG R05168; MetaNetX MNXR109369

3. D-glucosamine-6-phosphate aminohydrolase (ketol isomerizing), EC 3.5.99.6, 5.3.1.10
   H2O + D-Glucosamine phosphate → NH3 + D-fructose-6-phosphate  (cytosol)
   Genes: OCPOBL_13880
   KEGG R00765; MetaNetX MNXR99905

4. D-glucosamine-6-phosphate aminohydrolase (ketol isomerizing), EC 3.5.99.6, 5.3.1.10
   H2O + D-Glucosamine phosphate → NH3 + 6-O-phosphonato-beta-D-fructofuranose  (cytosol)
   Genes: OCPOBL_13880

Genes: OCPOBL_13880, OCPOBL_19795

Subsystem: N-acetylglucosamine degradation I